heterolactic fermentation in an organism or community that the file does not name
Subsystem of Cecum.out.p_ctg.gfa.seq.fa.len.linear.fa.bin.510 (ParkinsonLab/ChickenGIT_modeling), a genome-scale metabolic model of an organism or community that the file does not name. It holds 37 reactions and 11 genes.

- 2-Phospho-D-glycerate <-> H2O + Phosphoenolpyruvate in the cytosol. 2-phospho-D-glycerate hydro-lyase (phosphoenolpyruvate-forming) (EC 4.2.1.11), encoded by sequence_1_416737_415490.
- H+ + ADP + Phosphoenolpyruvate -> ATP + Pyruvate in the cytosol. ATP:pyruvate 2-O-phosphotransferase (EC 2.7.1.40), encoded by sequence_2_614099_615472.
- H+ + Phosphoenolpyruvate + GDP -> Pyruvate + GTP in the cytosol. GTP:pyruvate 2-O-phosphotransferase (EC 2.7.1.40), encoded by sequence_2_614099_615472.
- H+ + Phosphoenolpyruvate + CDP -> Pyruvate + CTP in the cytosol. CTP:pyruvate 2-O-phosphotransferase (EC 2.7.1.40), encoded by sequence_2_614099_615472.
- H+ + UDP + Phosphoenolpyruvate -> Pyruvate + UTP in the cytosol. UTP:pyruvate 2-O-phosphotransferase (EC 2.7.1.40), encoded by sequence_2_614099_615472.
- H+ + Phosphoenolpyruvate + IDP -> Pyruvate + ITP in the cytosol. ITP:pyruvate 2-O-phosphotransferase (EC 2.7.1.40), encoded by sequence_2_614099_615472.
- H+ + Phosphoenolpyruvate + dADP -> Pyruvate + dATP in the cytosol. dATP:pyruvate 2-O-phosphotransferase (EC 2.7.1.40), encoded by sequence_2_614099_615472.
- H+ + Phosphoenolpyruvate + dGDP -> Pyruvate + dGTP in the cytosol. dGTP:pyruvate 2-O-phosphotransferase (EC 2.7.1.40), encoded by sequence_2_614099_615472.
- H+ + Phosphoenolpyruvate + NDP -> Pyruvate + NTP in the cytosol. NTP:pyruvate O2-phosphotransferase (EC 2.7.1.40), encoded by sequence_2_614099_615472.
- NAD + Ethanol <-> H+ + Acetaldehyde + NADH in the cytosol. Ethanol:NAD+ oxidoreductase (EC 1.1.1.1), encoded by sequence_1_819017_816462.
- CoA + NAD + Acetaldehyde <-> H+ + Acetyl-CoA + NADH in the cytosol. acetaldehyde:NAD+ oxidoreductase (CoA-acetylating) (EC 1.2.1.10), encoded by sequence_1_819017_816456.
- Phosphate + Acetyl-CoA <-> CoA + Acetylphosphate in the cytosol. acetyl-CoA:phosphate acetyltransferase (EC 2.3.1.8), encoded by sequence_2_679801_680790.
- D-glucose-6-phosphate <-> D-fructose-6-phosphate in the cytosol. D-glucose-6-phosphate aldose-ketose-isomerase (EC 5.3.1.9), encoded by sequence_1_193469_192165.
- beta-D-Glucose 6-phosphate <-> D-fructose-6-phosphate in the cytosol. beta-D-Glucose 6-phosphate ketol-isomerase (EC 5.3.1.9), encoded by sequence_1_193469_192165.
- NAD + Glycerol <-> H+ + NADH + D-Glyceraldehyde in the cytosol. Glycerol:NAD+ oxidoreductase (EC 1.1.1.1), encoded by sequence_1_819017_816462.
- Phosphate + NAD + Glyceraldehyde3-phosphate <-> H+ + NADH + 1,3-Bisphospho-D-glycerate in the cytosol. D-Glyceraldehyde-3-phosphate:NAD+ oxidoreductase(phosphorylating) (EC 1.2.1.12), encoded by sequence_2_144637_145608.
- ATP + 3-Phosphoglycerate <-> ADP + 1,3-Bisphospho-D-glycerate in the cytosol. ATP:3-phospho-D-glycerate 1-phosphotransferase (EC 2.7.2.3), encoded by sequence_2_147194_148375.
- CoA + NAD + Butanal <-> H+ + NADH + Butyryl-CoA in the cytosol. butanal:NAD+ oxidoreductase (CoA-acylating) (EC 1.2.1.57), encoded by sequence_1_819047_816468.
- 2-Phospho-D-glycerate <-> 3-Phosphoglycerate in the cytosol. 2-Phospho-D-glycerate 2,3-phosphomutase (EC 5.4.2.12), encoded by sequence_2_149544_151058.
- NAD + Retinol <-> H+ + NADH + Retinal in the cytosol. Retinol:NAD+ oxidoreductase (EC 1.1.1.1), encoded by sequence_1_819017_816462.
- H+ + NADH + Propanal <-> NAD + Optal in the cytosol. Propane-1,3-diol:NAD+ 1-oxidoreductase (EC 1.1.1.1), encoded by sequence_1_124578_123424 or sequence_1_819017_816462.
- NAD + 2-phenylethanol <-> H+ + NADH + alpha-Tolualdehyde in the cytosol. Phenylethylalcohol:NAD+ oxidoreductase (EC 1.1.1.1), encoded by sequence_1_819017_816462.
- D-glucose-6-phosphate <-> beta-D-Glucose 6-phosphate in the cytosol. alpha-D-Glucose 6-phosphate ketol-isomerase (EC 5.3.1.9), encoded by sequence_1_193469_192165.
- 3-Phospho-D-erythronate <-> H2O + Phosphoenol-4-deoxy-3-tetrulosonate in the cytosol. 3-Phospho-D-erythronate hydro-lyase (EC 4.2.1.11), encoded by sequence_1_416737_415490.
- NAD + Tyrosol <-> H+ + NADH + 4-Hydroxyphenylacetaldehyde in the cytosol. 4-Hydroxyphenylethanol:NAD+ oxidoreductase (EC 1.1.1.1), encoded by sequence_1_819017_816462.
- NAD + 5beta-Cholestane-3alpha,7alpha,26-triol <-> H+ + NADH + 3alpha,7alpha-Dihydroxy-5beta-cholestan-26-al in the cytosol. rxn03282 (EC 1.1.1.1), encoded by sequence_1_819017_816462.
- NAD + 3,4-Dihydroxyphenylethyleneglycol <-> H+ + NADH + 3,4-Dihydroxymandelaldehyde in the cytosol. 3,4-Dihydroxyphenylethyleneglycol:NAD+ oxidoreductase (EC 1.1.1.1), encoded by sequence_1_819017_816462.
- NAD + Isoamyl alcohol <-> H+ + NADH + 3-Methylbutanal in the cytosol. 3-Methylbutanol:NAD(P) oxidoreductase (EC 1.1.1.1), encoded by sequence_1_819017_816462.
- NAD + 1-Naphthalenemethanol <-> H+ + NADH + 1-Naphthaldehyde in the cytosol. 1-hydroxymethylnaphthalene:NAD+ oxidoreductase (EC 1.1.1.1), encoded by sequence_1_819017_816462.
- NAD + (2-Naphthyl)methanol <-> H+ + NADH + 2-Naphthaldehyde in the cytosol. (2-naphthyl)methanol:NAD+ oxidoreductase (EC 1.1.1.1), encoded by sequence_1_819017_816462.
- H+ + NADH + Chloral hydrate -> H2O + NAD + Trichloroethanol in the cytosol. Trichloroethanol:NAD+ oxidoreductase (EC 1.1.1.1), encoded by sequence_1_819017_816462.
- H+ + NADH + Aldophosphamide <-> NAD + Alcophosphamide in the cytosol. alcophosphamide:NAD+ oxidoreductase (EC 1.1.1.1), encoded by sequence_1_819017_816462.
- NAD + 2-Phenyl-1,3-propanediol monocarbamate <-> H+ + NADH + 3-Carbamoyl-2-phenylpropionaldehyde in the cytosol. 2-phenyl-1,3-propanediol monocarbamate:NAD+ oxidoreductase (EC 1.1.1.1), encoded by sequence_1_819017_816462.
- NAD + 4-Hydroxy-5-phenyltetrahydro-1,3-oxazin-2-one <-> H+ + NADH + 5-Phenyl-1,3-oxazinane-2,4-dione in the cytosol. 4-hydroxy-5-phenyltetrahydro-1,3-oxazin-2-one:NAD+ oxidoreductase (EC 1.1.1.1), encoded by sequence_1_819017_816462.
- NAD + trans-3-Chloro-2-propene-1-ol <-> H+ + NADH + 3-Chloroallyl aldehyde in the cytosol. trans-3-Chloro-2-propene-1-ol:NAD+ oxidoreductase (EC 1.1.1.1), encoded by sequence_1_819017_816462.
- NAD + cis-3-Chloro-2-propene-1-ol <-> H+ + NADH + cis-3-Chloroallyl aldehyde in the cytosol. cis-3-Chloro-2-propene-1-ol:NAD+ oxidoreductase (EC 1.1.1.1), encoded by sequence_1_819017_816462.
- 6-O-phosphonato-alpha-D-glucopyranose <-> 6-O-phosphonato-beta-D-fructofuranose in the cytosol. alpha-D-Glucose 6-phosphate ketol-isomerase (EC 5.3.1.9), encoded by sequence_1_193469_192165.

Genes: sequence_2_614099_615472, sequence_1_819017_816456, sequence_2_679801_680790, sequence_1_416737_415490, sequence_1_819017_816462, sequence_1_193469_192165, sequence_2_144637_145608, sequence_1_819047_816468, sequence_2_147194_148375, sequence_2_149544_151058, sequence_1_124578_123424